One subsystem of Lactobacillus dextrinicus DSM 20335 (Tjmoutinho/Lactobacillus), a genome-scale metabolic model of Lapidilactobacillus dextrinicus DSM 20335: 89 reactions and 62 genes.
The model file names no subsystems; reactions are grouped by the subsystem or pathway that their identifiers have in BiGG, VMH, KEGG or MetaCyc, so a group may be only a fragment of its pathway.

reaction | equation | compartment | EC | gene rule | PMID
L-methionine R-oxide transport via ABC system | H2O [cytosol] + ATP [cytosol] + L-methionine R-oxide [extracellular] -> ADP [cytosol] + Phosphate [cytosol] + H+ [cytosol] + L-methionine R-oxide [cytosol] | several | - | 1423738_._3_._peg_._164 and 1423738_._3_._peg_._166 | -
Lead (Pb+2) ABC transporter | H2O [cytosol] + ATP [cytosol] + Pb [cytosol] -> ADP [cytosol] + Phosphate [cytosol] + H+ [cytosol] + Pb [extracellular] | several | - | 1423738_._3_._peg_._1764 or 1423738_._3_._peg_._356 or 1423738_._3_._peg_._783 | -
oligopeptide-transporting ATPase | H2O [cytosol] + ATP [cytosol] + L-alanylglycine [extracellular] -> ADP [cytosol] + Phosphate [cytosol] + H+ [cytosol] + L-alanylglycine [cytosol] | several | 3.6.3.23, 3.A.1.5.- | (1423738_._3_._peg_._163 or 1423738_._3_._peg_._737) or (1423738_._3_._peg_._161 or 1423738_._3_._peg_._735) or (1423738_._3_._peg_._162 or 1423738_._3_._peg_._736) or (1423738_._3_._peg_._157 or 1423738_._3_._peg_._159 or 1423738_._3_._peg_._89) | -
Dipeptide transport via ABC system (ala-thr) | H2O [cytosol] + ATP [cytosol] + ala-L-Thr-L [extracellular] -> ADP [cytosol] + Phosphate [cytosol] + H+ [cytosol] + ala-L-Thr-L [cytosol] | several | 3.A.1.5.- | (1423738_._3_._peg_._163 or 1423738_._3_._peg_._737) or (1423738_._3_._peg_._161 or 1423738_._3_._peg_._735) or (1423738_._3_._peg_._162 or 1423738_._3_._peg_._736) or (1423738_._3_._peg_._157 or 1423738_._3_._peg_._159 or 1423738_._3_._peg_._89) | -
Dipeptide transport via ABC system (ala-glu) | H2O [cytosol] + ATP [cytosol] + ala-L-glu-L [extracellular] -> ADP [cytosol] + Phosphate [cytosol] + H+ [cytosol] + ala-L-glu-L [cytosol] | several | 3.A.1.5.- | (1423738_._3_._peg_._163 or 1423738_._3_._peg_._737) or (1423738_._3_._peg_._161 or 1423738_._3_._peg_._735) or (1423738_._3_._peg_._162 or 1423738_._3_._peg_._736) or (1423738_._3_._peg_._157 or 1423738_._3_._peg_._159 or 1423738_._3_._peg_._89) | -
salicin transport via PEP:Pyr PTS | Phosphoenolpyruvate [cytosol] + Salicin [extracellular] <-> Pyruvate [cytosol] + Salicin-6P [cytosol] | several | - | (1423738_._3_._peg_._411 or 1423738_._3_._peg_._46) and (1423738_._3_._peg_._411 or 1423738_._3_._peg_._46) and (1423738_._3_._peg_._411 or 1423738_._3_._peg_._46) and 1423738_._3_._peg_._629 | -
D-glucosamine transport via PEP:Pyr PTS | Phosphoenolpyruvate [cytosol] + GLUM [extracellular] <-> Pyruvate [cytosol] + D-Glucosamine phosphate [cytosol] | several | - | 1423738_._3_._peg_._629 | -
D-fructose transport via PEP:Pyr PTS | Phosphoenolpyruvate [cytosol] + D-Fructose [extracellular] <-> Pyruvate [cytosol] + D-fructose-1-phosphate [cytosol] | several | - | 1423738_._3_._peg_._1338 and 1423738_._3_._peg_._1338 and 1423738_._3_._peg_._1338 and 1423738_._3_._peg_._629 | -
mannitol transport via PEP:Pyr PTS | Phosphoenolpyruvate [cytosol] + D-Mannitol [extracellular] <-> Pyruvate [cytosol] + D-mannitol-1-phosphate [cytosol] | several | - | 1423738_._3_._peg_._629 | -
maltose transport via PEP:Pyr PTS | Phosphoenolpyruvate [cytosol] + Maltose [extracellular] <-> Pyruvate [cytosol] + maltose-6-phosphate [cytosol] | several | - | 1423738_._3_._peg_._629 | -
sucrose transport via PEP:Pyr PTS | Phosphoenolpyruvate [cytosol] + Sucrose [extracellular] <-> Pyruvate [cytosol] + 6-Phosphosucrose [cytosol] | several | - | 1423738_._3_._peg_._629 | -
Galactitol transport via PEP:Pyr PTS | Phosphoenolpyruvate [cytosol] + Dulcose [extracellular] <-> Pyruvate [cytosol] + Galactitol 1-phosphate [cytosol] | several | - | 1423738_._3_._peg_._629 | -
N-Acetyl-D-glucosamine transport via PEP:Pyr PTS | Phosphoenolpyruvate [cytosol] + N-Acetyl-D-glucosamine [extracellular] <-> Pyruvate [cytosol] + N-Acetyl-D-glucosamine 6-phosphate [cytosol] | several | - | 1423738_._3_._peg_._1349 and 1423738_._3_._peg_._1349 and 1423738_._3_._peg_._629 | -
arbutin transport via PEP:Pyr PTS | Phosphoenolpyruvate [cytosol] + Ursin [extracellular] <-> Pyruvate [cytosol] + Arbutin-6P [cytosol] | several | - | (1423738_._3_._peg_._411 or 1423738_._3_._peg_._46) and (1423738_._3_._peg_._411 or 1423738_._3_._peg_._46) and (1423738_._3_._peg_._411 or 1423738_._3_._peg_._46) and 1423738_._3_._peg_._629 | -
D-sorbitol transport via PEP:Pyr PTS | Phosphoenolpyruvate [cytosol] + Sorbitol [extracellular] <-> Pyruvate [cytosol] + Sorbitol 6-phosphate [cytosol] | several | - | 1423738_._3_._peg_._629 | -
D-mannose transport via PEP:Pyr PTS | Phosphoenolpyruvate [cytosol] + D-Mannose [extracellular] <-> Pyruvate [cytosol] + D-mannose-6-phosphate [cytosol] | several | - | (1423738_._3_._peg_._1590 or 1423738_._3_._peg_._433) or ((1423738_._3_._peg_._1591 or 1423738_._3_._peg_._434) and (1423738_._3_._peg_._1592 or 1423738_._3_._peg_._435 or 1423738_._3_._peg_._813) and 1423738_._3_._peg_._1592 and 1423738_._3_._peg_._629) | -
D-glucose transport via PEP:Pyr PTS | D-Glucose [extracellular] + Phosphoenolpyruvate [cytosol] <-> Pyruvate [cytosol] + D-glucose-6-phosphate [cytosol] | several | - | 1423738_._3_._peg_._629 | -
trehalose transport via PEP:Pyr PTS | Phosphoenolpyruvate [cytosol] + TRHL [extracellular] <-> Pyruvate [cytosol] + Trehalose 6-phosphate [cytosol] | several | - | 1423738_._3_._peg_._112 and 1423738_._3_._peg_._112 and 1423738_._3_._peg_._629 | -
cellobiose transport via PEP:Pyr PTS | Phosphoenolpyruvate [cytosol] + CELB [extracellular] <-> Pyruvate [cytosol] + cellobiose 6-phoshate [cytosol] | several | - | ((1423738_._3_._peg_._199 or 1423738_._3_._peg_._217 or 1423738_._3_._peg_._326 or 1423738_._3_._peg_._378 or 1423738_._3_._peg_._715) and 1423738_._3_._peg_._716) or 1423738_._3_._peg_._1322 | -
Cadmium-translocating P-type ATPase | H2O [cytosol] + ATP [cytosol] + Cd2+ [cytosol] -> ADP [cytosol] + Phosphate [cytosol] + H+ [cytosol] + Cd2+ [extracellular] | several | 3.6.3.3, 3.6.3.46, 3.A.3.-.- | 1423738_._3_._peg_._1764 or 1423738_._3_._peg_._356 or 1423738_._3_._peg_._783 | -
H2Ot5 | H2O [cytosol] -> H2O [extracellular] | several | - | - | -
Na+/glutamate symport | L-Glutamate [extracellular] + Na+ [extracellular] <-> L-Glutamate [cytosol] + Na+ [cytosol] | several | - | 1423738_._3_._peg_._4 | -
4-aminobutyrate/glutamate antiport | L-Glutamate [extracellular] + GABA [cytosol] <-> L-Glutamate [cytosol] + GABA [extracellular] | several | - | 1423738_._3_._peg_._841 | -
oligopeptide-transporting ATPase | H2O [cytosol] + ATP [cytosol] + Cys-Gly [extracellular] -> ADP [cytosol] + Phosphate [cytosol] + H+ [cytosol] + Cys-Gly [cytosol] | several | 3.6.3.23, 3.A.1.5.- | (1423738_._3_._peg_._163 or 1423738_._3_._peg_._737) or (1423738_._3_._peg_._161 or 1423738_._3_._peg_._735) or (1423738_._3_._peg_._162 or 1423738_._3_._peg_._736) or (1423738_._3_._peg_._157 or 1423738_._3_._peg_._159 or 1423738_._3_._peg_._89) | -
D-gluconate transport via proton symport, reversible | H+ [extracellular] + GLCN [extracellular] <-> H+ [cytosol] + GLCN [cytosol] | several | - | 1423738_._3_._peg_._677 | -
arginine/ornithine antiporter | L-Arginine [extracellular] + Ornithine [cytosol] <-> L-Arginine [cytosol] + Ornithine [extracellular] | several | - | 1423738_._3_._peg_._956 | -
oligopeptide-transporting ATPase | H2O [cytosol] + ATP [cytosol] + Gly-Met [extracellular] -> ADP [cytosol] + Phosphate [cytosol] + H+ [cytosol] + Gly-Met [cytosol] | several | 3.6.3.23, 3.A.1.5.- | (1423738_._3_._peg_._163 or 1423738_._3_._peg_._737) or (1423738_._3_._peg_._161 or 1423738_._3_._peg_._735) or (1423738_._3_._peg_._162 or 1423738_._3_._peg_._736) or (1423738_._3_._peg_._157 or 1423738_._3_._peg_._159 or 1423738_._3_._peg_._89) | -
phosphate-transporting ATPase | H2O [cytosol] + ATP [cytosol] + Phosphate [extracellular] <-> ADP [cytosol] + 2 Phosphate [cytosol] + H+ [cytosol] | several | 3.6.3.27, 3.A.1.7.-, 7.3.2.1 | (1423738_._3_._peg_._332 or 1423738_._3_._peg_._333 or 1423738_._3_._peg_._663 or 1423738_._3_._peg_._664) and (1423738_._3_._peg_._334 or 1423738_._3_._peg_._665) and (1423738_._3_._peg_._335 or 1423738_._3_._peg_._666) and (1423738_._3_._peg_._336 or 1423738_._3_._peg_._667) | -
nonpolar-amino-acid-transporting ATPase | H2O [cytosol] + ATP [cytosol] + L-Methionine [extracellular] -> ADP [cytosol] + Phosphate [cytosol] + L-Methionine [cytosol] + H+ [cytosol] | several | 3.6.3.22 | 1423738_._3_._peg_._164 and 1423738_._3_._peg_._166 | -
zinc transport via ABC system | H2O [cytosol] + ATP [cytosol] + Zn2+ [extracellular] -> ADP [cytosol] + Phosphate [cytosol] + Zn2+ [cytosol] + H+ [cytosol] | several | 3.A.1.15.-, 7.2.2.s | 1423738_._3_._peg_._11 | -
oligopeptide-transporting ATPase | H2O [cytosol] + ATP [cytosol] + ala-L-asp-L [extracellular] -> ADP [cytosol] + Phosphate [cytosol] + H+ [cytosol] + ala-L-asp-L [cytosol] | several | 3.6.3.23, 3.A.1.5.- | (1423738_._3_._peg_._163 or 1423738_._3_._peg_._737) or (1423738_._3_._peg_._161 or 1423738_._3_._peg_._735) or (1423738_._3_._peg_._162 or 1423738_._3_._peg_._736) or (1423738_._3_._peg_._157 or 1423738_._3_._peg_._159 or 1423738_._3_._peg_._89) | -
Gly-Phe ABC transporters | H2O [cytosol] + ATP [cytosol] + Gly-Phe [extracellular] -> ADP [cytosol] + Phosphate [cytosol] + H+ [cytosol] + Gly-Phe [cytosol] | several | 3.A.1.5.- | (1423738_._3_._peg_._163 or 1423738_._3_._peg_._737) or (1423738_._3_._peg_._161 or 1423738_._3_._peg_._735) or (1423738_._3_._peg_._162 or 1423738_._3_._peg_._736) or (1423738_._3_._peg_._157 or 1423738_._3_._peg_._159 or 1423738_._3_._peg_._89) | -
D-methionine transport via ABC system | H2O [cytosol] + ATP [cytosol] + D-Methionine [extracellular] -> ADP [cytosol] + Phosphate [cytosol] + H+ [cytosol] + D-Methionine [cytosol] | several | 7.4.2.j | 1423738_._3_._peg_._164 and 1423738_._3_._peg_._166 | -
Butyro-betaine ABC transport | H2O [cytosol] + ATP [cytosol] + Butyro-betaine [extracellular] -> ADP [cytosol] + Phosphate [cytosol] + H+ [cytosol] + Butyro-betaine [cytosol] | several | - | (1423738_._3_._peg_._362 or 1423738_._3_._peg_._369) and (1423738_._3_._peg_._363 or 1423738_._3_._peg_._368) and (1423738_._3_._peg_._364 or 1423738_._3_._peg_._368) | -
Gly-Cys ABC transporters | H2O [cytosol] + ATP [cytosol] + Gly-Cys [extracellular] -> ADP [cytosol] + Phosphate [cytosol] + H+ [cytosol] + Gly-Cys [cytosol] | several | 3.A.1.5.- | (1423738_._3_._peg_._163 or 1423738_._3_._peg_._737) or (1423738_._3_._peg_._161 or 1423738_._3_._peg_._735) or (1423738_._3_._peg_._162 or 1423738_._3_._peg_._736) or (1423738_._3_._peg_._157 or 1423738_._3_._peg_._159 or 1423738_._3_._peg_._89) | -
Xanthine ion-coupled transport | H+ [extracellular] + XAN [extracellular] <-> H+ [cytosol] + XAN [cytosol] | several | 2.A.40.-.- | 1423738_._3_._peg_._834 | -
oligopeptide-transporting ATPase | H2O [cytosol] + ATP [cytosol] + Gly-Gln [extracellular] -> ADP [cytosol] + Phosphate [cytosol] + H+ [cytosol] + Gly-Gln [cytosol] | several | 3.6.3.23, 3.A.1.5.- | (1423738_._3_._peg_._163 or 1423738_._3_._peg_._737) or (1423738_._3_._peg_._161 or 1423738_._3_._peg_._735) or (1423738_._3_._peg_._162 or 1423738_._3_._peg_._736) or (1423738_._3_._peg_._157 or 1423738_._3_._peg_._159 or 1423738_._3_._peg_._89) | -
ATP phosphohydrolase (disaccharide-importing) | H2O [cytosol] + ATP [cytosol] + Amylotriose [extracellular] -> ADP [cytosol] + Phosphate [cytosol] + H+ [cytosol] + Amylotriose [cytosol] | several | 3.6.3.18 | 1423738_._3_._peg_._1755 | -
Mg2+-importing ATPase | H2O [cytosol] + ATP [cytosol] + Mg [extracellular] -> ADP [cytosol] + Phosphate [cytosol] + H+ [cytosol] + Mg [cytosol] | several | 3.6.3.2, 7.2.2.m | - | -
Maltose-ABC transport | H2O [cytosol] + ATP [cytosol] + Maltose [extracellular] -> ADP [cytosol] + Phosphate [cytosol] + H+ [cytosol] + Maltose [cytosol] | several | 3.6.3.18, 3.6.3.19, 3.A.1.1.- | 1423738_._3_._peg_._1755 | -
Glycine betaine transport via ABC system | H2O [cytosol] + ATP [cytosol] + BET [extracellular] -> ADP [cytosol] + Phosphate [cytosol] + H+ [cytosol] + BET [cytosol] | several | 3.A.1.12.- | ((1423738_._3_._peg_._362 or 1423738_._3_._peg_._369) and (1423738_._3_._peg_._363 or 1423738_._3_._peg_._368) and (1423738_._3_._peg_._364 or 1423738_._3_._peg_._368)) or (1423738_._3_._peg_._362 or 1423738_._3_._peg_._369) | -
Gly-Try ABC transporters | H2O [cytosol] + ATP [cytosol] + Gly-Tyr [extracellular] -> ADP [cytosol] + Phosphate [cytosol] + H+ [cytosol] + Gly-Tyr [cytosol] | several | 3.A.1.5.- | (1423738_._3_._peg_._163 or 1423738_._3_._peg_._737) or (1423738_._3_._peg_._161 or 1423738_._3_._peg_._735) or (1423738_._3_._peg_._162 or 1423738_._3_._peg_._736) or (1423738_._3_._peg_._157 or 1423738_._3_._peg_._159 or 1423738_._3_._peg_._89) | -
ATP phosphohydrolase (ferric-ion-transporting) | H2O [cytosol] + ATP [cytosol] + fe3 [extracellular] -> ADP [cytosol] + Phosphate [cytosol] + H+ [cytosol] + fe3 [cytosol] | several | 3.6.3.30, 7.2.2.e | - | -
Proton sodium antiport | H+ [cytosol] + Na+ [extracellular] <-> H+ [extracellular] + Na+ [cytosol] | several | - | 1423738_._3_._peg_._50 or 1423738_._3_._peg_._50 | -
manganese transport in via proton symport | Mn2+ [extracellular] + H+ [extracellular] -> Mn2+ [cytosol] + H+ [cytosol] | several | 2.A.55.-.- | 1423738_._3_._peg_._20 | -
arsenobetaine transport in via ABC system | H2O [cytosol] + ATP [cytosol] + ARSENOBETAINE [extracellular] -> ADP [cytosol] + Phosphate [cytosol] + H+ [cytosol] + ARSENOBETAINE [cytosol] | several | - | (1423738_._3_._peg_._362 or 1423738_._3_._peg_._369) and (1423738_._3_._peg_._363 or 1423738_._3_._peg_._368) and (1423738_._3_._peg_._364 or 1423738_._3_._peg_._368) | -
L-methionine S-oxide transport via ABC system | H2O [cytosol] + ATP [cytosol] + L-Methionine S-oxide [extracellular] -> ADP [cytosol] + Phosphate [cytosol] + H+ [cytosol] + L-Methionine S-oxide [cytosol] | several | - | 1423738_._3_._peg_._164 and 1423738_._3_._peg_._166 | -
Mercury (Hg+2) ABC transporter | H2O [cytosol] + ATP [cytosol] + Hg2+ [cytosol] -> ADP [cytosol] + Phosphate [cytosol] + H+ [cytosol] + Hg2+ [extracellular] | several | - | 1423738_._3_._peg_._1764 or 1423738_._3_._peg_._356 or 1423738_._3_._peg_._783 | -
oligopeptide-transporting ATPase | H2O [cytosol] + ATP [cytosol] + Ala-Leu [extracellular] -> ADP [cytosol] + Phosphate [cytosol] + H+ [cytosol] + Ala-Leu [cytosol] | several | 3.6.3.23, 3.A.1.5.- | (1423738_._3_._peg_._163 or 1423738_._3_._peg_._737) or (1423738_._3_._peg_._161 or 1423738_._3_._peg_._735) or (1423738_._3_._peg_._162 or 1423738_._3_._peg_._736) or (1423738_._3_._peg_._157 or 1423738_._3_._peg_._159 or 1423738_._3_._peg_._89) | -
oligopeptide-transporting ATPase | H2O [cytosol] + ATP [cytosol] + gly-asp-L [extracellular] -> ADP [cytosol] + Phosphate [cytosol] + H+ [cytosol] + gly-asp-L [cytosol] | several | 3.6.3.23 | (1423738_._3_._peg_._163 or 1423738_._3_._peg_._737) or (1423738_._3_._peg_._161 or 1423738_._3_._peg_._735) or (1423738_._3_._peg_._162 or 1423738_._3_._peg_._736) or (1423738_._3_._peg_._157 or 1423738_._3_._peg_._159 or 1423738_._3_._peg_._89) | -
Hypoxanthine ion-coupled transport | H+ [extracellular] + HYXN [extracellular] <-> H+ [cytosol] + HYXN [cytosol] | several | - | 1423738_._3_._peg_._211 or 1423738_._3_._peg_._819 | -
Crotono-betaine ABC transport | H2O [cytosol] + ATP [cytosol] + crotonobetaine [extracellular] -> ADP [cytosol] + Phosphate [cytosol] + H+ [cytosol] + crotonobetaine [cytosol] | several | - | (1423738_._3_._peg_._362 or 1423738_._3_._peg_._369) and (1423738_._3_._peg_._363 or 1423738_._3_._peg_._368) and (1423738_._3_._peg_._364 or 1423738_._3_._peg_._368) | -
Dipeptide transport via ABC system (gly-pro-L) | H2O [cytosol] + ATP [cytosol] + gly-pro-L [extracellular] -> ADP [cytosol] + Phosphate [cytosol] + H+ [cytosol] + gly-pro-L [cytosol] | several | 3.A.1.5.- | (1423738_._3_._peg_._163 or 1423738_._3_._peg_._737) or (1423738_._3_._peg_._161 or 1423738_._3_._peg_._735) or (1423738_._3_._peg_._162 or 1423738_._3_._peg_._736) or (1423738_._3_._peg_._157 or 1423738_._3_._peg_._159 or 1423738_._3_._peg_._89) | -
maltohexaose transport via ABC system | H2O [cytosol] + ATP [cytosol] + Maltohexaose [extracellular] -> ADP [cytosol] + Phosphate [cytosol] + H+ [cytosol] + Maltohexaose [cytosol] | several | - | 1423738_._3_._peg_._1755 | -
Gly-Leu ABC transporters | H2O [cytosol] + ATP [cytosol] + Gly-Leu [extracellular] -> ADP [cytosol] + Phosphate [cytosol] + H+ [cytosol] + Gly-Leu [cytosol] | several | 3.A.1.5.- | (1423738_._3_._peg_._163 or 1423738_._3_._peg_._737) or (1423738_._3_._peg_._161 or 1423738_._3_._peg_._735) or (1423738_._3_._peg_._162 or 1423738_._3_._peg_._736) or (1423738_._3_._peg_._157 or 1423738_._3_._peg_._159 or 1423738_._3_._peg_._89) | -
O2 transport via diffusion | O2 [extracellular] <-> O2 [cytosol] | several | - | - | -
Dipeptide transport via ABC system (gly-glu) | H2O [cytosol] + ATP [cytosol] + gly-glu-L [extracellular] -> ADP [cytosol] + Phosphate [cytosol] + H+ [cytosol] + gly-glu-L [cytosol] | several | - | (1423738_._3_._peg_._163 or 1423738_._3_._peg_._737) or (1423738_._3_._peg_._161 or 1423738_._3_._peg_._735) or (1423738_._3_._peg_._162 or 1423738_._3_._peg_._736) or (1423738_._3_._peg_._157 or 1423738_._3_._peg_._159 or 1423738_._3_._peg_._89) | -
oligopeptide-transporting ATPase | H2O [cytosol] + ATP [cytosol] + Ala-Gln [extracellular] -> ADP [cytosol] + Phosphate [cytosol] + H+ [cytosol] + Ala-Gln [cytosol] | several | 3.6.3.23, 3.A.1.5.- | (1423738_._3_._peg_._163 or 1423738_._3_._peg_._737) or (1423738_._3_._peg_._161 or 1423738_._3_._peg_._735) or (1423738_._3_._peg_._162 or 1423738_._3_._peg_._736) or (1423738_._3_._peg_._157 or 1423738_._3_._peg_._159 or 1423738_._3_._peg_._89) | -
Uracil permease | H+ [extracellular] + Uracil [extracellular] <-> H+ [cytosol] + Uracil [cytosol] | several | 2.A.40.-.- | 1423738_._3_._peg_._1427 | -
Dipeptide transport via ABC system (met-ala) | H2O [cytosol] + ATP [cytosol] + met-L-ala-L [extracellular] -> ADP [cytosol] + Phosphate [cytosol] + H+ [cytosol] + met-L-ala-L [cytosol] | several | 3.A.1.5.- | (1423738_._3_._peg_._163 or 1423738_._3_._peg_._737) or (1423738_._3_._peg_._161 or 1423738_._3_._peg_._735) or (1423738_._3_._peg_._162 or 1423738_._3_._peg_._736) or (1423738_._3_._peg_._157 or 1423738_._3_._peg_._159 or 1423738_._3_._peg_._89) | -
Dipeptide transport via ABC system (gly-asn) | H2O [cytosol] + ATP [cytosol] + gly-asn-L [extracellular] -> ADP [cytosol] + Phosphate [cytosol] + H+ [cytosol] + gly-asn-L [cytosol] | several | 3.A.1.5.- | (1423738_._3_._peg_._163 or 1423738_._3_._peg_._737) or (1423738_._3_._peg_._161 or 1423738_._3_._peg_._735) or (1423738_._3_._peg_._162 or 1423738_._3_._peg_._736) or (1423738_._3_._peg_._157 or 1423738_._3_._peg_._159 or 1423738_._3_._peg_._89) | -
Potassium uptake | K+ [extracellular] <-> K+ [cytosol] | several | 1.A.1.-.- | 1423738_._3_._peg_._872 | -
oligopeptide-transporting ATPase | H2O [cytosol] + ATP [cytosol] + Ala-His [extracellular] -> ADP [cytosol] + Phosphate [cytosol] + H+ [cytosol] + Ala-His [cytosol] | several | 3.6.3.23, 3.A.1.5.- | (1423738_._3_._peg_._163 or 1423738_._3_._peg_._737) or (1423738_._3_._peg_._161 or 1423738_._3_._peg_._735) or (1423738_._3_._peg_._162 or 1423738_._3_._peg_._736) or (1423738_._3_._peg_._157 or 1423738_._3_._peg_._159 or 1423738_._3_._peg_._89) | -
CO2 transporter via diffusion | CO2 [extracellular] <-> CO2 [cytosol] | several | - | - | -
cobalt transport in/out via permease (no H+) | Co2+ [extracellular] -> Co2+ [cytosol] | several | - | - | -
nonpolar-amino-acid-transporting ATPase | H2O [cytosol] + ATP [cytosol] + L-Isoleucine [extracellular] -> ADP [cytosol] + Phosphate [cytosol] + H+ [cytosol] + L-Isoleucine [cytosol] | several | 3.6.3.22 | - | -
L-tryptophan transport in via proton symport | L-Tryptophan [extracellular] + H+ [extracellular] -> L-Tryptophan [cytosol] + H+ [cytosol] | several | 2.A.3.1.- | - | -
folate transport via proton simport | H+ [extracellular] + Folate [extracellular] -> H+ [cytosol] + Folate [cytosol] | several | - | - | -
CoA transporter | CoA [extracellular] -> CoA [cytosol] | several | - | - | -
NADH dehydrogenase (demethylmenaquinone-8 & 2.8 protons) | NAD [cytosol] + 2.8 H+ [extracellular] + 2-Demethylmenaquinol 8 [cytosol] -> NADH [cytosol] + 3.8 H+ [cytosol] + 2-Demethylmenaquinone 8 [cytosol] | several | 1.6.5.3 | - | -
NADP transporter | NADP [extracellular] -> NADP [cytosol] | several | - | - | -
Guanosine ion-coupled transport | H+ [extracellular] + Guanosine [extracellular] -> H+ [cytosol] + Guanosine [cytosol] | several | - | - | -
sulfate transport in via proton symport | Sulfate [extracellular] + H+ [extracellular] -> Sulfate [cytosol] + H+ [cytosol] | several | 2.A.53.-.- | - | -
putrescine transport via ABC system | H2O [cytosol] + ATP [cytosol] + Putrescine [extracellular] -> ADP [cytosol] + Phosphate [cytosol] + H+ [cytosol] + Putrescine [cytosol] | several | 3.6.3.31 | - | -
thiamine transport via ABC system | H2O [cytosol] + ATP [cytosol] + Thiamin [extracellular] -> ADP [cytosol] + Phosphate [cytosol] + H+ [cytosol] + Thiamin [cytosol] | several | 7.6.2.p | - | -
riboflavin transport in via proton symport | H+ [extracellular] + Riboflavin [extracellular] -> H+ [cytosol] + Riboflavin [cytosol] | several | - | - | -
ATP phosphohydrolase (polar-amino-acid-importing) | H2O [cytosol] + ATP [cytosol] + L-Arginine [extracellular] -> ADP [cytosol] + Phosphate [cytosol] + L-Arginine [cytosol] + H+ [cytosol] | several | 3.6.3.21, 3.A.1.3.- | - | -
Menaquinone transport | Menaquinone 7 [extracellular] -> Menaquinone 7 [cytosol] | several | - | - | -
Heme transport via ABC system | H2O [cytosol] + ATP [cytosol] + Heme [extracellular] -> ADP [cytosol] + Phosphate [cytosol] + Heme [cytosol] + H+ [cytosol] | several | - | - | -
calcium transport in/out via proton antiporter | Ca2+ [extracellular] + H+ [cytosol] -> Ca2+ [cytosol] + H+ [extracellular] | several | 2.A.19.-.- | - | -
nonpolar-amino-acid-transporting ATPase | H2O [cytosol] + ATP [cytosol] + L-Valine [extracellular] -> ADP [cytosol] + Phosphate [cytosol] + H+ [cytosol] + L-Valine [cytosol] | several | 3.6.3.22 | - | -
ATP phosphohydrolase (polar-amino-acid-importing) | H2O [cytosol] + ATP [cytosol] + L-Lysine [extracellular] -> ADP [cytosol] + Phosphate [cytosol] + L-Lysine [cytosol] + H+ [cytosol] | several | 3.6.3.21 | - | -
spermidine transport via ABC system | H2O [cytosol] + ATP [cytosol] + Spermidine [extracellular] -> ADP [cytosol] + Phosphate [cytosol] + H+ [cytosol] + Spermidine [cytosol] | several | 3.6.3.31 | - | -
M-diaminopimelic acid ABC transport | H2O [cytosol] + ATP [cytosol] + meso-2,6-Diaminopimelate [extracellular] -> ADP [cytosol] + Phosphate [cytosol] + H+ [cytosol] + meso-2,6-Diaminopimelate [cytosol] | several | 7.4.2.- | - | -
chlorideion transport out via diffusion | Cl- [extracellular] -> Cl- [cytosol] | several | - | - | -
Octadecanoate transport via proton symport | H+ [extracellular] + ocdca [extracellular] -> H+ [cytosol] + ocdca [cytosol] | several | - | - | -
ADNt2r | H+ [extracellular] + Adenosine [extracellular] -> H+ [cytosol] + Adenosine [cytosol] | several | - | - | -
Copper transport via ABC system | H2O [cytosol] + ATP [cytosol] + Cu2+ [extracellular] -> ADP [cytosol] + Phosphate [cytosol] + Cu2+ [cytosol] + H+ [cytosol] | several | - | 1423738_._3_._peg_._1764 or 1423738_._3_._peg_._356 or 1423738_._3_._peg_._783 | -
Copper-transporting ATPase | H2O [cytosol] + ATP [cytosol] + Cu2+ [cytosol] -> ADP [cytosol] + Phosphate [cytosol] + Cu2+ [extracellular] + H+ [cytosol] | several | 3.6.3.-, 3.6.3.4, 3.A.3.-.- | 1423738_._3_._peg_._1764 or 1423738_._3_._peg_._356 or 1423738_._3_._peg_._783 | -

Genes: 1423738_._3_._peg_._164, 1423738_._3_._peg_._166, 1423738_._3_._peg_._1764, 1423738_._3_._peg_._356, 1423738_._3_._peg_._783, 1423738_._3_._peg_._163, 1423738_._3_._peg_._737, 1423738_._3_._peg_._161, 1423738_._3_._peg_._735, 1423738_._3_._peg_._162, 1423738_._3_._peg_._736, 1423738_._3_._peg_._157, 1423738_._3_._peg_._159, 1423738_._3_._peg_._89, 1423738_._3_._peg_._411, 1423738_._3_._peg_._46, 1423738_._3_._peg_._629, 1423738_._3_._peg_._1338, 1423738_._3_._peg_._4, 1423738_._3_._peg_._677, 1423738_._3_._peg_._956, 1423738_._3_._peg_._332, 1423738_._3_._peg_._333, 1423738_._3_._peg_._663, 1423738_._3_._peg_._664, 1423738_._3_._peg_._334, 1423738_._3_._peg_._665, 1423738_._3_._peg_._335, 1423738_._3_._peg_._666, 1423738_._3_._peg_._336, 1423738_._3_._peg_._667, 1423738_._3_._peg_._11, 1423738_._3_._peg_._841, 1423738_._3_._peg_._1349, 1423738_._3_._peg_._362, 1423738_._3_._peg_._369, 1423738_._3_._peg_._363, 1423738_._3_._peg_._368, 1423738_._3_._peg_._364, 1423738_._3_._peg_._834, 1423738_._3_._peg_._1755, 1423738_._3_._peg_._1590, 1423738_._3_._peg_._433, 1423738_._3_._peg_._1591, 1423738_._3_._peg_._434, 1423738_._3_._peg_._1592, 1423738_._3_._peg_._435, 1423738_._3_._peg_._813, 1423738_._3_._peg_._50, 1423738_._3_._peg_._20, 1423738_._3_._peg_._112, 1423738_._3_._peg_._211, 1423738_._3_._peg_._819, 1423738_._3_._peg_._1427, 1423738_._3_._peg_._872, 1423738_._3_._peg_._199, 1423738_._3_._peg_._217, 1423738_._3_._peg_._326, 1423738_._3_._peg_._378, 1423738_._3_._peg_._715, 1423738_._3_._peg_._716, 1423738_._3_._peg_._1322

Subsystem: Transport